AGORA2 Photobacterium sp SKA34: Phenylalanine metabolism
Organism: Photobacterium sp SKA34
13 reactions and 17 genes.
Reactions are grouped by the subsystem they have in other AGORA2 strains.

1. 3-deoxy-D-arabino-heptulosonate 7-phosphate synthetase, EC 4.1.2.15
   D-Erythrose 4-phosphate + H2O + Phosphoenolpyruvate → 2-Dehydro-3-deoxy-D-arabino-heptonate 7-phosphate + phosphate  (cytoplasm)
   Genes: unknown gene and (Photobacterium_sp_SKA34__.RAST.CDS.2493 or Photobacterium_sp_SKA34__.RAST.CDS.3087 or Photobacterium_sp_SKA34__.RAST.CDS.3086 or Photobacterium_sp_SKA34__.RAST.CDS.581) and Photobacterium_sp_SKA34__.RAST.CDS.1220

2. 3-dehydroquinate synthase, EC 4.2.3.4
   2-Dehydro-3-deoxy-D-arabino-heptonate 7-phosphate → 3-Dehydroquinate + phosphate  (cytoplasm)
   Genes: Photobacterium_sp_SKA34__.RAST.CDS.4520

3. 3-dehydroquinate dehydratase, irreversible, EC 4.2.1.10
   3-Dehydroquinate → 3-Dehydroshikimate + H2O  (cytoplasm)
   Genes: Photobacterium_sp_SKA34__.RAST.CDS.87

4. shikimate dehydrogenase, EC 1.1.1.25
   3-Dehydroshikimate + H+ + NADPH ⇌ NADP+ + Shikimate  (cytoplasm)
   Genes: Photobacterium_sp_SKA34__.RAST.CDS.349

5. shikimate kinase, EC 2.7.1.71
   ATP + Shikimate → ADP + H+ + Shikimate 5-phosphate  (cytoplasm)
   Genes: Photobacterium_sp_SKA34__.RAST.CDS.4519

6. 3-phosphoshikimate 1-carboxyvinyltransferase, EC 2.5.1.19
   Phosphoenolpyruvate + Shikimate 5-phosphate ⇌ 5-O-(1-Carboxyvinyl)-3-phosphoshikimate + phosphate  (cytoplasm)
   Genes: Photobacterium_sp_SKA34__.RAST.CDS.1248

7. chorismate synthase, EC 4.2.3.5
   5-O-(1-Carboxyvinyl)-3-phosphoshikimate → chorismate + phosphate  (cytoplasm)
   Genes: Photobacterium_sp_SKA34__.RAST.CDS.1617

8. 2-oxopent-4-enoate hydratase, EC 4.2.1.80
   H2O + 2-Oxopent-4-enoate → 4-Hydroxy-2-oxopentanoate  (cytoplasm)
   Genes: Photobacterium_sp_SKA34__.RAST.CDS.3380

9. L-Phenylalanine,tetrahydrobiopterin:oxygen oxidoreductase, EC 1.14.16.1
   O2 + L-phenylalanine + 5,6,7,8-tetrahydrobiopterin → 6,7-dihydrobiopterin + H2O + L-tyrosine  (cytoplasm)
   Genes: Photobacterium_sp_SKA34__.RAST.CDS.4209

10. Phenylalanine Transaminase, EC 2.6.1.1, 2.6.1.42, 2.6.1.5, 2.6.1.57, 2.6.1.58, 2.6.1.9
   2-Oxoglutarate + L-phenylalanine ⇌ L-glutamate + keto-phenylpyruvate  (cytoplasm)
   Genes: unknown gene and Photobacterium_sp_SKA34__.RAST.CDS.1157

11. Phenylpyruvate:Oxygen Oxidoreductase (Hydroxylating, Decarboxylating), EC 1.13.11.27
   O2 + keto-phenylpyruvate → 2-Hydroxyphenylacetate + CO2  (cytoplasm)
   Genes: Photobacterium_sp_SKA34__.RAST.CDS.4149

12. L-Phenylalanine, Tetrahydrobiopterin:Oxygen Oxidoreductase (4-Hydroxylating)
   O2 + L-phenylalanine + 5,6,7,8-tetrahydrobiopterin → 4a-hydroxytetrahydrobiopterin + L-tyrosine  (cytoplasm)
   Genes: Photobacterium_sp_SKA34__.RAST.CDS.4209

13. prephenate dehydratase, EC 4.2.1.51
   H+ + Prephenate → CO2 + H2O + keto-phenylpyruvate  (cytoplasm)
   Genes: Photobacterium_sp_SKA34__.RAST.CDS.583 or Photobacterium_sp_SKA34__.RAST.CDS.3058